S1SBMLmodel (MolecularBioinformatics/NAD-GSMM): Haem Synthesis
Organism: Homo sapiens
8 reactions and 6 genes.

1. ALASm Succinyl-CoA + Glycine --> 5-Aminolevulinate + CoA + CO2, EC 2.3.1.37
   Glycine + H + Succinyl-CoA => 5-Aminolevulinate + CO2 + CoA  (unknownCompartment2)
   Genes: ALAS1

2. 5AOPtm 5-Aminolevulinate transport out of mitochondrion
   5-Aminolevulinate [unknownCompartment2] <=> 5-Aminolevulinate [unknownCompartment1]
   Genes: unknown gene

3. HMBS 4 Porphobilinogen + H2O --> Hydroxymethylbilane + 4 Ammonia, EC 2.5.1.61
   H2O + 4 Porphobilinogen => Hydroxymethylbilane + 4 Ammonia  (unknownCompartment1)
   Genes: HMBS

4. UPPDC1 Uroporphyrinogen III --> Coproporphyrinogen III + 4 CO2, EC 4.1.1.37
   4 H + Uroporphyrinogen III => 4 CO2 + Coproporphyrinogen III  (unknownCompartment1)
   Genes: UROD

5. CPPPGO Coproporphyrinogen III + Oxygen --> Protoporphyrinogen IX + 2 CO2 + 2 H2O, EC 1.3.3.3
   Coproporphyrinogen III + 2 H + Oxygen => 2 CO2 + 2 H2O + Protoporphyrinogen IX  (unknownCompartment1)
   Genes: CPOX

6. PPPGOmB MitoCore Protoporphyrinogen IX + 3 Oxygen --> Protoporphyrin + 3 Hydrogen peroxide, EC 1.3.3.4
   3 Oxygen [unknownCompartment2] + 2 Protoporphyrinogen IX [unknownCompartment1] => 6 H2O [unknownCompartment2] + 2 Protoporphyrin [unknownCompartment2]
   Genes: PPOX

7. FCLTm Protoporphyrin + Fe2+ --> Heme + 2 H+, EC 4.99.1.1
   Fe2 + Protoporphyrin => 2 H + Heme  (unknownCompartment2)
   Genes: FECH

8. PHEMEtm Heme transport out of mitochondrion
   ATP [unknownCompartment2] + 1.64 Proton Motive Force [unknownCompartment1] + Heme [unknownCompartment2] => ADP [unknownCompartment2] + H [unknownCompartment2] + 1.64 Proton Motive Force [unknownCompartment2] + Heme [unknownCompartment1] + Orthophosphate [unknownCompartment2]
   Genes: unknown gene